One subsystem of metaCyc (sthiele/pyasp), a genome-scale metabolic model of an organism or community that the file does not name: 4 reactions.
The model file names no subsystems; reactions are grouped by the subsystem or pathway that their identifiers have in BiGG, VMH, KEGG or MetaCyc, so a group may be only a fragment of its pathway.

1. RXN-10875
   brassinolide: C28H48O6 + phosphoadenosine-5'-phosphosulfate: C10H11N5O13P2S <=> a brassinolide sulfate: C28H44O6R4 + adenosine 3',5'-bisphosphate: C10H11N5O10P2  (CCO-CYTOSOL)

2. RXN-10876
   castasterone: C28H48O5 + phosphoadenosine-5'-phosphosulfate: C10H11N5O13P2S <=> a castasterone-sulfate: C28H44O5R4 + adenosine 3',5'-bisphosphate: C10H11N5O10P2  (CCO-CYTOSOL)

3. RXN-11540
   castasterone: C28H48O5 + oxygen: O2 + a reduced electron acceptor: H2an oxidized electron acceptor <=> 26-hydroxycastasterone: C28H48O6 + H2O: H2O + an oxidized electron acceptor:  (CCO-CYTOSOL)

4. RXN-11541
   brassinolide: C28H48O6 + oxygen: O2 + a reduced electron acceptor: H2an oxidized electron acceptor <=> 26-hydroxybrassinolide: C28H48O7 + H2O: H2O + an oxidized electron acceptor:  (CCO-CYTOSOL)

Subsystem: brassinosteroids inactivation